# Metabolic pathways - Francisella adeliensis (part 4 of 6)
KEGG pathway fad01100
Organism: Francisella adeliensis (Prokaryotes > Bacteria > other Gammaproteobacteria > Francisella)
Projected from a reference pathway through KEGG orthologs, so not all of it need apply to this organism.

## Thiamine biosynthesis, plants, AIR (+ NAD+) => TMP/thiamine/TPP (module M00897, partly present)
3) New starting compound: Aminoimidazole ribotide <=> 4-Amino-2-methyl-5-(phosphooxymethyl)pyrimidine. Aminoimidazole ribotide + S-Adenosyl-L-methionine <=> 4-Amino-2-methyl-5-(phosphooxymethyl)pyrimidine + 5'-Deoxyadenosine + L-Methionine + Formate + CO (R03472, EC 4.1.99.17). Catalysed by phosphomethylpyrimidine synthase: CDH04_08675.
4) 4-Amino-2-methyl-5-(phosphooxymethyl)pyrimidine <=> 4-Amino-5-hydroxymethyl-2-methylpyrimidine diphosphate. ATP + 4-Amino-2-methyl-5-(phosphooxymethyl)pyrimidine <=> ADP + 4-Amino-5-hydroxymethyl-2-methylpyrimidine diphosphate (R04509, EC 2.7.4.7). Catalysed by hydroxymethylpyrimidine kinase / phosphomethylpyrimidine kinase / thiamine-phosphate diphosphorylase: thiD (CDH04_08655).
5) 4-Amino-5-hydroxymethyl-2-methylpyrimidine diphosphate + 2-(2-Carboxy-4-methylthiazol-5-yl)ethyl phosphate <=> Thiamin monophosphate. 4-Amino-5-hydroxymethyl-2-methylpyrimidine diphosphate + 2-(2-Carboxy-4-methylthiazol-5-yl)ethyl phosphate <=> Thiamin monophosphate + Diphosphate + CO2 (R10712, EC 2.5.1.3). Catalysed by hydroxymethylpyrimidine kinase / phosphomethylpyrimidine kinase / thiamine-phosphate diphosphorylase: thiD.
6) Thiamin monophosphate <=> Thiamine. Thiamin monophosphate + H2O <=> Thiamine + Orthophosphate (R02135, EC 3.1.3.100). Catalysed by ribosome biogenesis GTPase / thiamine phosphate phosphatase: rsgA (CDH04_04465).
7) Thiamine <=> Thiamin diphosphate. ATP + Thiamine <=> AMP + Thiamin diphosphate (R00619, EC 2.7.6.2). Catalysed by thiamine pyrophosphokinase: CDH04_04110.

## CMP-Pse5Ac7Ac biosynthesis, UDP-GlcNAc => CMP-Pse5Ac7Ac (module M01007, partly present)
1) UDP-N-acetyl-alpha-D-glucosamine <=> UDP-2-acetamido-2,6-dideoxy-beta-L-arabino-hexos-4-ulose. UDP-N-acetyl-alpha-D-glucosamine <=> UDP-2-acetamido-2,6-dideoxy-beta-L-arabino-hexos-4-ulose + H2O (R09697, EC 4.2.1.115). Catalysed by UDP-N-acetylglucosamine 4,6-dehydratase: pseB (CDH04_02715).
2) UDP-2-acetamido-2,6-dideoxy-beta-L-arabino-hexos-4-ulose <=> UDP-4-amino-4,6-dideoxy-N-acetyl-beta-L-altrosamine. Reaction R09825. No gene is listed for this step.
3) UDP-4-amino-4,6-dideoxy-N-acetyl-beta-L-altrosamine <=> UDP-2,4-bis(acetamido)-2,4,6-trideoxy-beta-L-altropyranose. UDP-4-amino-4,6-dideoxy-N-acetyl-beta-L-altrosamine + Acetyl-CoA <=> UDP-2,4-bis(acetamido)-2,4,6-trideoxy-beta-L-altropyranose + CoA (R09842, EC 2.3.1.202). Catalysed by UDP-4-amino-4,6-dideoxy-N-acetyl-beta-L-altrosamine N-acetyltransferase: pseH (CDH04_02735).
4) UDP-2,4-bis(acetamido)-2,4,6-trideoxy-beta-L-altropyranose <=> 2,4-Bis(acetamido)-2,4,6-trideoxy-beta-L-altropyranose. UDP-2,4-bis(acetamido)-2,4,6-trideoxy-beta-L-altropyranose + H2O <=> 2,4-Bis(acetamido)-2,4,6-trideoxy-beta-L-altropyranose + UDP (R09834, EC 3.6.1.57). Catalysed by UDP-2,4-diacetamido-2,4,6-trideoxy-beta-L-altropyranose hydrolase: pseG (CDH04_02730).
5) 2,4-Bis(acetamido)-2,4,6-trideoxy-beta-L-altropyranose <=> Pseudaminic acid. 2,4-Bis(acetamido)-2,4,6-trideoxy-beta-L-altropyranose + Phosphoenolpyruvate + H2O <=> Pseudaminic acid + Orthophosphate (R09841, EC 2.5.1.97). Catalysed by pseudaminic acid synthase: pseI (CDH04_02740).
6) Pseudaminic acid <=> CMP-pseudaminic acid. Pseudaminic acid + CTP <=> CMP-pseudaminic acid + Diphosphate (R09843, EC 2.7.7.81). Catalysed by pseudaminic acid cytidylyltransferase: pseF (CDH04_02725).

## Ornithine biosynthesis, glutamate => ornithine (module M00028, partly present)
1) L-Glutamate <=> N-Acetyl-L-glutamate. Acetyl-CoA + L-Glutamate <=> CoA + N-Acetyl-L-glutamate (R00259, EC 2.3.1.1). Catalysed by glutamate N-acetyltransferase / amino-acid N-acetyltransferase: CDH04_08855.
2) N-Acetyl-L-glutamate <=> N-Acetyl-L-glutamate 5-phosphate. ATP + N-Acetyl-L-glutamate <=> ADP + N-Acetyl-L-glutamate 5-phosphate (R02649, EC 2.7.2.8). Catalysed by acetylglutamate kinase: argB (CDH04_08860).
3) N-Acetyl-L-glutamate 5-phosphate <=> N-Acetyl-L-glutamate 5-semialdehyde. N-Acetyl-L-glutamate 5-semialdehyde + Orthophosphate + NADP+ <=> N-Acetyl-L-glutamate 5-phosphate + NADPH + H+ (R03443, EC 1.2.1.38). Catalysed by N-acetyl-gamma-glutamyl-phosphate reductase: argC (CDH04_08850).
4) N-Acetyl-L-glutamate 5-semialdehyde <=> N-Acetylornithine. Reaction R02283. No gene is listed for this step.
5) N-Acetylornithine <=> L-Ornithine. N-Acetylornithine + L-Glutamate <=> L-Ornithine + N-Acetyl-L-glutamate (R02282, EC 2.3.1.35). Catalysed by glutamate N-acetyltransferase / amino-acid N-acetyltransferase: CDH04_08855.

## Proline metabolism (module M00972, partly present)
1) L-Ornithine <=> L-Glutamate 5-semialdehyde. L-Ornithine + 2-Oxoglutarate <=> L-Glutamate 5-semialdehyde + L-Glutamate (R00667, EC 2.6.1.13). Catalysed by ornithine--oxo-acid transaminase: rocD (CDH04_08845).
2) L-Glutamate 5-semialdehyde <=> (S)-1-Pyrroline-5-carboxylate. L-Glutamate 5-semialdehyde <=> (S)-1-Pyrroline-5-carboxylate + H2O (R03314). Non-enzymatic.
3) (S)-1-Pyrroline-5-carboxylate <=> L-Proline. L-Proline + NAD+ <=> (S)-1-Pyrroline-5-carboxylate + NADH + H+ (R01248, EC 1.5.1.2). Catalysed by pyrroline-5-carboxylate reductase: CDH04_08345. Alternatively: L-Proline + NADP+ <=> (S)-1-Pyrroline-5-carboxylate + NADPH + H+ (R01251, EC 1.5.1.2). Catalysed by pyrroline-5-carboxylate reductase: CDH04_08345.
4) L-Proline <=> (S)-1-Pyrroline-5-carboxylate. Reaction R01253 (CDH04_05895), as in step 1 of module M00970.

## Adenine ribonucleotide degradation, AMP => Urate (module M00958, partly present)
1) AMP <=> IMP. Reaction R00181. No gene is listed for this step.
2) IMP <=> Inosine. IMP + H2O <=> Inosine + Orthophosphate (R01126, EC 3.1.3.5). Catalysed by 5'-nucleotidase: CDH04_09510.
3) From the substrate of step 1: AMP <=> Adenosine. AMP + H2O <=> Adenosine + Orthophosphate (R00183, EC 3.1.3.5). Catalysed by 5'-nucleotidase: CDH04_09510.
4) Adenosine <=> Inosine. Adenosine + H2O <=> Inosine + Ammonia (R01560, EC 3.5.4.4). Catalysed by purine-nucleoside/S-methyl-5'-thioadenosine phosphorylase / adenosine deaminase: CDH04_03325.
5) Inosine <=> Hypoxanthine. Inosine + Orthophosphate <=> Hypoxanthine + alpha-D-Ribose 1-phosphate (R01863, EC 2.4.2.1). Catalysed by purine-nucleoside phosphorylase: deoD (CDH04_04140); purine-nucleoside/S-methyl-5'-thioadenosine phosphorylase / adenosine deaminase: CDH04_03325.
6) Hypoxanthine <=> Xanthine. Reaction R01768 or R01769. No gene is listed for this step.
7) Xanthine <=> Urate. Reaction R02103 or R02107. No gene is listed for this step.

## Phenylalanine biosynthesis, chorismate => phenylpyruvate => phenylalanine (module M00024, partly present)
1) Chorismate <=> Prephenate (R01715, EC 5.4.99.5). Catalysed by chorismate mutase: CDH04_01540; chorismate mutase: aroH (CDH04_01715); chorismate mutase / prephenate dehydrogenase: CDH04_00925.
2) Prephenate <=> Phenylpyruvate. Prephenate <=> Phenylpyruvate + H2O + CO2 (R01373, EC 4.2.1.51, 4.2.1.91). Catalysed by cyclohexadienyl dehydratase: CDH04_08840; prephenate dehydratase: CDH04_06575.
3) Phenylpyruvate <=> L-Phenylalanine. L-Phenylalanine + 2-Oxoglutarate <=> Phenylpyruvate + L-Glutamate (R00694, EC 2.6.1.1, 2.6.1.9). Catalysed by aspartate aminotransferase: CDH04_01415, CDH04_04630, CDH04_09580; histidinol-phosphate aminotransferase: hisC.

## Tyrosine biosynthesis, chorismate => HPP => tyrosine (module M00025, partly present)
1) Chorismate <=> Prephenate. Reaction R01715 (CDH04_01540, aroH, CDH04_00925), as in step 1 of module M00024.
2) Prephenate <=> 3-(4-Hydroxyphenyl)pyruvate. Prephenate + NAD+ <=> 3-(4-Hydroxyphenyl)pyruvate + CO2 + NADH + H+ (R01728, EC 1.3.1.12). Catalysed by chorismate mutase / prephenate dehydrogenase: CDH04_00925.
3) 3-(4-Hydroxyphenyl)pyruvate <=> L-Tyrosine. L-Tyrosine + 2-Oxoglutarate <=> 3-(4-Hydroxyphenyl)pyruvate + L-Glutamate (R00734, EC 2.6.1.1, 2.6.1.9). Catalysed by aspartate aminotransferase: CDH04_01415, CDH04_04630, CDH04_09580; histidinol-phosphate aminotransferase: hisC.

## GABA (gamma-Aminobutyrate) shunt (module M00027, partly present)
1) L-Glutamate <=> 4-Aminobutanoate. L-Glutamate <=> 4-Aminobutanoate + CO2 (R00261, EC 4.1.1.15). Catalysed by glutamate decarboxylase: CDH04_09045.
2) 4-Aminobutanoate <=> Succinate semialdehyde. Reaction R01648 or R10178. No gene is listed for this step.
3) Succinate semialdehyde <=> Succinate. Succinate semialdehyde + NAD+ + H2O <=> Succinate + NADH + H+ (R00713, EC 1.2.1.16). Catalysed by succinate-semialdehyde dehydrogenase / glutarate-semialdehyde dehydrogenase: gabD (CDH04_09080). Alternatively: Succinate semialdehyde + NADP+ + H2O <=> Succinate + NADPH + H+ (R00714, EC 1.2.1.16, 1.2.1.79). Catalysed by succinate-semialdehyde dehydrogenase / glutarate-semialdehyde dehydrogenase: gabD.

## C1-unit interconversion, prokaryotes (module M00140, partly present)
1) Tetrahydrofolate <=> 5,10-Methylenetetrahydrofolate. 5,10-Methylenetetrahydrofolate + Glycine + H2O <=> Tetrahydrofolate + L-Serine (R00945, EC 2.1.2.1). Catalysed by glycine hydroxymethyltransferase: glyA (CDH04_06285).
2) 5,10-Methylenetetrahydrofolate <=> 5,10-Methenyltetrahydrofolate. 5,10-Methylenetetrahydrofolate + NADP+ <=> 5,10-Methenyltetrahydrofolate + NADPH (R01220, EC 1.5.1.5). Catalysed by methylenetetrahydrofolate dehydrogenase (NADP+) / methenyltetrahydrofolate cyclohydrolase: CDH04_07280.
3) 5,10-Methenyltetrahydrofolate <=> 10-Formyltetrahydrofolate. 5,10-Methenyltetrahydrofolate + H2O <=> 10-Formyltetrahydrofolate + H+ (R01655, EC 3.5.4.9). Catalysed by methylenetetrahydrofolate dehydrogenase (NADP+) / methenyltetrahydrofolate cyclohydrolase: CDH04_07280.
4) 10-Formyltetrahydrofolate <=> Tetrahydrofolate. Reaction R00943. No gene is listed for this step.

## Isoleucine biosynthesis, pyruvate => 2-oxobutanoate (module M00535, partly present)
1) Pyruvate <=> (R)-2-Methylmalate. Reaction R07399. No gene is listed for this step.
2) (R)-2-Methylmalate <=> 2-Methylmaleate. (R)-2-Methylmalate <=> 2-Methylmaleate + H2O (R03896, EC 4.2.1.35). Catalysed by 3-isopropylmalate/(R)-2-methylmalate dehydratase large subunit: leuC; 3-isopropylmalate/(R)-2-methylmalate dehydratase small subunit: leuD.
3) 2-Methylmaleate <=> D-erythro-3-Methylmalate. 2-Methylmaleate + H2O <=> D-erythro-3-Methylmalate (R03898, EC 4.2.1.35). Catalysed by 3-isopropylmalate/(R)-2-methylmalate dehydratase large subunit: leuC; 3-isopropylmalate/(R)-2-methylmalate dehydratase small subunit: leuD.
4) D-erythro-3-Methylmalate <=> 2-Oxobutanoate. 2-Oxobutanoate + CO2 + NADH + H+ <=> D-erythro-3-Methylmalate + NAD+ (R00994, EC 1.1.1.85). Catalysed by 3-isopropylmalate dehydrogenase: leuB.

## Guanine ribonucleotide degradation, GMP => Urate (module M00959, partly present)
1) GMP <=> Guanosine. GMP + H2O <=> Guanosine + Orthophosphate (R01227, EC 3.1.3.5). Catalysed by 5'-nucleotidase: CDH04_09510.
2) Guanosine <=> Guanine. Guanosine + Orthophosphate <=> Guanine + alpha-D-Ribose 1-phosphate (R02147, EC 2.4.2.1). Catalysed by purine-nucleoside phosphorylase: deoD; purine-nucleoside/S-methyl-5'-thioadenosine phosphorylase / adenosine deaminase: CDH04_03325.
3) Guanine <=> Xanthine. Guanine + H2O <=> Xanthine + Ammonia (R01676, EC 3.5.4.3). Catalysed by guanine deaminase: guaD (CDH04_04790).
4) Xanthine <=> Urate. Reaction R02103 or R02107. No gene is listed for this step.

## Thiamine salvage pathway, HMP/HET => TMP (module M00899, partly present)
1) 5-(2-Hydroxyethyl)-4-methylthiazole <=> 4-Methyl-5-(2-phosphooxyethyl)thiazole. Reaction R04448. No gene is listed for this step.
2) New starting compound: 4-Amino-5-hydroxymethyl-2-methylpyrimidine <=> 4-Amino-2-methyl-5-(phosphooxymethyl)pyrimidine. ATP + 4-Amino-5-hydroxymethyl-2-methylpyrimidine <=> ADP + 4-Amino-2-methyl-5-(phosphooxymethyl)pyrimidine (R03471, EC 2.7.1.49). Catalysed by hydroxymethylpyrimidine kinase / phosphomethylpyrimidine kinase / thiamine-phosphate diphosphorylase: thiD.
3) 4-Amino-2-methyl-5-(phosphooxymethyl)pyrimidine <=> 4-Amino-5-hydroxymethyl-2-methylpyrimidine diphosphate. Reaction R04509 (thiD), as in step 4 of module M00897.
4) 4-Amino-5-hydroxymethyl-2-methylpyrimidine diphosphate + 4-Methyl-5-(2-phosphooxyethyl)thiazole <=> Thiamin monophosphate. 4-Amino-5-hydroxymethyl-2-methylpyrimidine diphosphate + 4-Methyl-5-(2-phosphooxyethyl)thiazole <=> Diphosphate + Thiamin monophosphate (R03223, EC 2.5.1.3). Catalysed by hydroxymethylpyrimidine kinase / phosphomethylpyrimidine kinase / thiamine-phosphate diphosphorylase: thiD.

## C10-C20 isoprenoid biosynthesis, bacteria (module M00364, partly present)
1) Dimethylallyl diphosphate + Isopentenyl diphosphate <=> Geranyl diphosphate. Dimethylallyl diphosphate + Isopentenyl diphosphate <=> Diphosphate + Geranyl diphosphate (R01658, EC 2.5.1.1). Catalysed by farnesyl diphosphate synthase: CDH04_08360.
2) Geranyl diphosphate + Isopentenyl diphosphate <=> trans,trans-Farnesyl diphosphate. Geranyl diphosphate + Isopentenyl diphosphate <=> Diphosphate + trans,trans-Farnesyl diphosphate (R02003, EC 2.5.1.10). Catalysed by farnesyl diphosphate synthase: CDH04_08360.
3) trans,trans-Farnesyl diphosphate + Isopentenyl diphosphate <=> Geranylgeranyl diphosphate. Reaction R02061. No gene is listed for this step.

## Further reactions
3-Oxo-OPC8-CoA <=> OPC6-CoA. OPC6-CoA + Acetyl-CoA <=> CoA + 3-Oxo-OPC8-CoA (R07891, EC 2.3.1.16). Catalysed by acetyl-CoA acyltransferase: CDH04_02625.
3-Oxo-OPC6-CoA <=> OPC4-CoA. OPC4-CoA + Acetyl-CoA <=> CoA + 3-Oxo-OPC6-CoA (R07895, EC 2.3.1.16). Catalysed by acetyl-CoA acyltransferase: CDH04_02625.
3-Oxo-OPC4-CoA <=> (+)-7-Isojasmonic acid CoA. (+)-7-Isojasmonic acid CoA + Acetyl-CoA <=> CoA + 3-Oxo-OPC4-CoA (R07899, EC 2.3.1.16). Catalysed by acetyl-CoA acyltransferase: CDH04_02625.
2-Oxoglutarate <=> L-Glutamate. L-Glutamate + NADP+ + H2O <=> 2-Oxoglutarate + Ammonia + NADPH + H+ (R00248, EC 1.4.1.4). Catalysed by glutamate dehydrogenase (NADP+): CDH04_05690.
D-Erythrose 4-phosphate + Glycerone phosphate <=> Sedoheptulose 1,7-bisphosphate. Sedoheptulose 1,7-bisphosphate <=> Glycerone phosphate + D-Erythrose 4-phosphate (R01829, EC 4.1.2.13). Catalysed by fructose-bisphosphate aldolase, class II: CDH04_07635.
L-Methionine <=> S-Adenosyl-L-methionine. Orthophosphate + Diphosphate + S-Adenosyl-L-methionine <=> ATP + L-Methionine + H2O (R00177, EC 2.5.1.6). Catalysed by S-adenosylmethionine synthetase: CDH04_07620.
5'-Methylthioadenosine <=> 5-Methylthio-D-ribose. 5'-Methylthioadenosine + H2O <=> Adenine + 5-Methylthio-D-ribose (R01401, EC 3.2.2.9). Catalysed by adenosylhomocysteine/aminodeoxyfutalosine nucleosidase: CDH04_07265.
5'-Methylthioadenosine <=> S-Methyl-5-thio-D-ribose 1-phosphate. 5'-Methylthioadenosine + Orthophosphate <=> Adenine + S-Methyl-5-thio-D-ribose 1-phosphate (R01402, EC 2.4.2.28). Catalysed by purine-nucleoside/S-methyl-5'-thioadenosine phosphorylase / adenosine deaminase: CDH04_03325.
5-Oxopentanoate <=> Glutarate. 5-Oxopentanoate + NAD+ + H2O <=> Glutarate + NADH + H+ (R02401, EC 1.2.1.20). Catalysed by succinate-semialdehyde dehydrogenase / glutarate-semialdehyde dehydrogenase: gabD.
L-2-Aminoadipate 6-semialdehyde <=> L-2-Aminoadipate (R13037). Catalysed by L-aminoadipate-semialdehyde dehydrogenase: CDH04_05570.
D-Glycerate <=> 2-Phospho-D-glycerate. D-Glycerate + ATP <=> 2-Phospho-D-glycerate + ADP (R08572, EC 2.7.1.165). Catalysed by glycerate 2-kinase: CDH04_04170.
alpha-D-Glucose 6-phosphate <=> beta-D-Glucose 6-phosphate (R02739, EC 5.3.1.9). Catalysed by glucose-6-phosphate isomerase: CDH04_04115.
2-Phosphoglycolate <=> Glycolate. 2-Phosphoglycolate + H2O <=> Glycolate + Orthophosphate (R01334, EC 3.1.3.18). Catalysed by phosphoglycolate phosphatase: CDH04_04515.
Uridine <=> alpha-D-Ribose 1-phosphate. Uridine + Orthophosphate <=> Uracil + alpha-D-Ribose 1-phosphate (R01876, EC 2.4.2.3). Catalysed by uridine phosphorylase: CDH04_09540, CDH04_09545.
1-Deoxy-D-xylulose 5-phosphate + Iminoglycine + Thiocarboxy-[sulfur-carrier protein] <=> 2-[(2R,5Z)-2-Carboxy-4-methylthiazol-5(2H)-ylidene]ethyl phosphate. 1-Deoxy-D-xylulose 5-phosphate + Iminoglycine + Thiocarboxy-[sulfur-carrier protein] <=> 2-[(2R,5Z)-2-Carboxy-4-methylthiazol-5(2H)-ylidene]ethyl phosphate + Sulfur-carrier protein + 2 H2O (R10247, EC 2.8.1.10). Catalysed by thiazole synthase: CDH04_08660.
Demethylmenaquinol <=> Menaquinol. Demethylmenaquinol + S-Adenosyl-L-methionine <=> Menaquinol + S-Adenosyl-L-homocysteine (R09736, EC 2.1.1.163). Catalysed by demethylmenaquinone methyltransferase / 2-methoxy-6-polyprenyl-1,4-benzoquinol methylase: CDH04_01800.
L-Homoserine <=> O-Succinyl-L-homoserine. Succinyl-CoA + L-Homoserine <=> CoA + O-Succinyl-L-homoserine (R01777, EC 2.3.1.46). Catalysed by homoserine O-succinyltransferase/O-acetyltransferase: CDH04_09520.
3-Oxoadipyl-CoA <=> Succinyl-CoA. Succinyl-CoA + Acetyl-CoA <=> CoA + 3-Oxoadipyl-CoA (R00829, EC 2.3.1.16). Catalysed by acetyl-CoA acyltransferase: CDH04_02625.
Coproporphyrin III <=> Fe-coproporphyrin III. Fe-coproporphyrin III + 2 H+ <=> Coproporphyrin III + Fe2+ (R11329, EC 4.99.1.9). Catalysed by protoporphyrin/coproporphyrin ferrochelatase: CDH04_05865.
Glycine <=> Iminoglycine. Glycine + Oxygen <=> Iminoglycine + Hydrogen peroxide (R07463, EC 1.4.3.19). Catalysed by glycine oxidase: CDH04_08670.
(Z)-But-2-ene-1,2,3-tricarboxylate <=> (2S,3R)-3-Hydroxybutane-1,2,3-tricarboxylate. (2S,3R)-3-Hydroxybutane-1,2,3-tricarboxylate <=> (Z)-But-2-ene-1,2,3-tricarboxylate + H2O (R04425, EC 4.2.1.99). Catalysed by aconitate hydratase A / 2-methylisocitrate dehydratase: acnA.
L-Leucine <=> 4-Methyl-2-oxopentanoate. L-Leucine + 2-Oxoglutarate <=> 4-Methyl-2-oxopentanoate + L-Glutamate (R01090, EC 2.6.1.42). Catalysed by branched-chain amino acid aminotransferase: CDH04_00115, CDH04_06060.
Oxaloacetate <=> L-Aspartate. L-Aspartate + 2-Oxoglutarate <=> Oxaloacetate + L-Glutamate (R00355, EC 2.6.1.1). Catalysed by aspartate aminotransferase: CDH04_01415, CDH04_04630, CDH04_09580.
Anthraniloyl-CoA <=> 2-Methylquinolin-4-ol. Anthraniloyl-CoA + 2 Malonyl-CoA <=> 2-Methylquinolin-4-ol + 3 CO2 + 3 CoA (R12049, EC 2.3.1.-). Catalysed by acyl carrier protein: CDH04_07690.
Indoleglycerol phosphate <=> Indole. Indoleglycerol phosphate <=> Indole + D-Glyceraldehyde 3-phosphate (R02340, EC 4.2.1.20). Catalysed by tryptophan synthase alpha chain: CDH04_09505; tryptophan synthase beta chain: trpB.
2-Dehydropantoate <=> (R)-Pantoate. (R)-Pantoate + NADP+ <=> 2-Dehydropantoate + NADPH + H+ (R02472, EC 1.1.1.169). Catalysed by 2-dehydropantoate 2-reductase: CDH04_05220.
Acetate <=> Acetyl-CoA. ATP + Acetate + CoA <=> AMP + Diphosphate + Acetyl-CoA (R00235, EC 6.2.1.1). Catalysed by acetyl-CoA synthetase: acs (CDH04_03195).
2-Oxo-3-hydroxy-4-phosphobutanoate <=> O-Phospho-4-hydroxy-L-threonine. O-Phospho-4-hydroxy-L-threonine + 2-Oxoglutarate <=> 2-Oxo-3-hydroxy-4-phosphobutanoate + L-Glutamate (R05085, EC 2.6.1.52). Catalysed by phosphoserine aminotransferase: CDH04_05540.
L-Lysine <=> Cadaverine. L-Lysine <=> Cadaverine + CO2 (R00462, EC 4.1.1.18). Catalysed by lysine decarboxylase: CDH04_07890.
UDP-N-acetyl-alpha-D-glucosamine <=> UDP-2-acetamido-4-dehydro-2,6-dideoxyglucose. UDP-N-acetyl-alpha-D-glucosamine <=> UDP-2-acetamido-4-dehydro-2,6-dideoxyglucose + H2O (R10266, EC 4.2.1.135). Catalysed by UDP-N-acetylglucosamine 4,6-dehydratase: CDH04_02665.
2-trans,6-trans-Farnesal <=> Farnesoic acid. 2-trans,6-trans-Farnesal + NAD+ + H2O <=> Farnesoic acid + NADH + H+ (R08146, EC 1.2.1.3). Catalysed by aldehyde dehydrogenase (NAD+): CDH04_09380.
L-Threonine <=> 2-Oxobutanoate. L-Threonine <=> 2-Oxobutanoate + Ammonia (R00996, EC 4.3.1.19). Catalysed by L-serine/L-threonine ammonia-lyase: CDH04_04535.
S-Adenosyl-L-homocysteine <=> S-Ribosyl-L-homocysteine. S-Adenosyl-L-homocysteine + H2O <=> S-Ribosyl-L-homocysteine + Adenine (R00194, EC 3.2.2.9). Catalysed by adenosylhomocysteine/aminodeoxyfutalosine nucleosidase: CDH04_07265.
L-Cystathionine <=> L-Cysteine. L-Cystathionine + H2O <=> L-Cysteine + Ammonia + 2-Oxobutanoate (R01001, EC 4.4.1.1). Catalysed by cystathionine gamma-lyase: CDH04_09070.
7,8-Dihydroneopterin 3'-triphosphate <=> 6-Pyruvoyltetrahydropterin. 7,8-Dihydroneopterin 3'-triphosphate <=> 6-Pyruvoyltetrahydropterin + Triphosphate (R04286, EC 4.2.3.12). Catalysed by 6-pyruvoyltetrahydropterin/6-carboxytetrahydropterin synthase: CDH04_00820.
(2R)-3-Sulfolactate <=> 3-Sulfopyruvate. (2R)-3-Sulfolactate + NAD+ <=> 3-Sulfopyruvate + NADH + H+ (R07136, EC 1.1.1.37). Catalysed by malate dehydrogenase: CDH04_05670.
L-Aspartate 4-semialdehyde <=> L-2,4-Diaminobutanoate. L-Glutamate + L-Aspartate 4-semialdehyde <=> 2-Oxoglutarate + L-2,4-Diaminobutanoate (R06977, EC 2.6.1.76). Catalysed by diaminobutyrate-2-oxoglutarate transaminase: CDH04_04800.
Sedoheptulose 7-phosphate <=> D-glycero-beta-D-manno-Heptose 7-phosphate (R05645, EC 5.3.1.28). Catalysed by D-sedoheptulose 7-phosphate isomerase: CDH04_01175.
L-Aspartate <=> beta-Alanine. L-Aspartate <=> beta-Alanine + CO2 (R00489, EC 4.1.1.11, 4.1.1.15). Catalysed by aspartate 1-decarboxylase: CDH04_05215; glutamate decarboxylase: CDH04_09045.
3-Oxopropanoate <=> Acetyl-CoA. 3-Oxopropanoate + CoA + NAD+ <=> Acetyl-CoA + CO2 + NADH + H+ (R00705, EC 1.2.1.18, 1.2.1.27). Catalysed by malonate-semialdehyde dehydrogenase (acetylating) / methylmalonate-semialdehyde dehydrogenase: mmsA (CDH04_00055).
3-Oxopropanoate <=> Acetyl-CoA. 3-Oxopropanoate + CoA + NADP+ <=> Acetyl-CoA + CO2 + NADPH + H+ (R00706, EC 1.2.1.18). Catalysed by malonate-semialdehyde dehydrogenase (acetylating) / methylmalonate-semialdehyde dehydrogenase: mmsA.
D-Galacturonate <=> D-Tagaturonate (R01983, EC 5.3.1.12). Catalysed by glucuronate isomerase: CDH04_02155.
Acetoacetate <=> (R)-3-Hydroxybutanoate. (R)-3-Hydroxybutanoate + NAD+ <=> Acetoacetate + NADH + H+ (R01361, EC 1.1.1.30). Catalysed by 3-hydroxybutyrate dehydrogenase: CDH04_04925.
Acetoacetate <=> Acetone. Acetoacetate <=> Acetone + CO2 (R01366, EC 4.1.1.4). Catalysed by acetoacetate decarboxylase: CDH04_04930.
6-Amino-6-deoxyfutalosine <=> Dehypoxanthine futalosine. 6-Amino-6-deoxyfutalosine + H2O <=> Dehypoxanthine futalosine + Adenine (R10668, EC 3.2.2.30). Catalysed by adenosylhomocysteine/aminodeoxyfutalosine nucleosidase: CDH04_07265.
L-Serine <=> Pyruvate. L-Serine <=> Pyruvate + Ammonia (R00220, EC 4.3.1.17, 4.3.1.19). Catalysed by L-serine dehydratase: CDH04_06560; L-serine/L-threonine ammonia-lyase: CDH04_04535.
3-Aminopropanal <=> beta-Alanine. 3-Aminopropanal + NAD+ + H2O <=> beta-Alanine + NADH + H+ (R00904, EC 1.2.1.3). Catalysed by aldehyde dehydrogenase (NAD+): CDH04_09380.
8-Amino-7-(carboxyamino)nonanoate <=> Dethiobiotin. 8-Amino-7-(carboxyamino)nonanoate + ATP <=> Dethiobiotin + ADP + Orthophosphate (R12934, EC 6.3.3.3). Catalysed by dethiobiotin synthetase: bioD.
1D-myo-Inositol 3-phosphate <=> myo-Inositol. 1D-myo-Inositol 3-phosphate + H2O <=> myo-Inositol + Orthophosphate (R01187, EC 3.1.3.25). Catalysed by myo-inositol-1(or 4)-monophosphatase: CDH04_07715.
N4-Acetylaminobutanal <=> 4-Acetamidobutanoate. N4-Acetylaminobutanal + NAD+ + H2O <=> 4-Acetamidobutanoate + NADH + H+ (R05050, EC 1.2.1.3). Catalysed by aldehyde dehydrogenase (NAD+): CDH04_09380.
1-Acyl-sn-glycerol 3-phosphate <=> Phosphatidate. Phosphatidate + CoA <=> 1-Acyl-sn-glycerol 3-phosphate + Acyl-CoA (R02241, EC 2.3.1.51). Catalysed by 1-acyl-sn-glycerol-3-phosphate acyltransferase: CDH04_09605, CDH04_09610.
2,5-Dioxopentanoate <=> 2-Oxoglutarate. 2,5-Dioxopentanoate + NADP+ + H2O <=> 2-Oxoglutarate + NADPH + H+ (R00264, EC 1.2.1.3). Catalysed by aldehyde dehydrogenase (NAD+): CDH04_09380.
Sedoheptulose 7-phosphate <=> D-glycero-alpha-D-manno-Heptose 7-phosphate (R09769, EC 5.3.1.28). Catalysed by D-sedoheptulose 7-phosphate isomerase: CDH04_01175.
1,6-Anhydro-N-acetyl-beta-muramate <=> N-Acetylmuramic acid 6-phosphate. ATP + 1,6-Anhydro-N-acetyl-beta-muramate + H2O <=> ADP + N-Acetylmuramic acid 6-phosphate (R12755, EC 2.7.1.170). Catalysed by anhydro-N-acetylmuramic acid kinase: CDH04_07785.
L-Arogenate <=> L-Phenylalanine. L-Arogenate <=> L-Phenylalanine + H2O + CO2 (R00691, EC 4.2.1.51, 4.2.1.91). Catalysed by cyclohexadienyl dehydratase: CDH04_08840; prephenate dehydratase: CDH04_06575.
Betaine <=> N,N-Dimethylglycine. Betaine + L-Homocysteine <=> N,N-Dimethylglycine + L-Methionine (R02821, EC 2.1.1.5). Catalysed by betaine-homocysteine S-methyltransferase: CDH04_09075.
myo-Inositol <=> D-Glucuronate. myo-Inositol + Oxygen <=> D-Glucuronate + H2O (R01184, EC 1.13.99.1). Catalysed by inositol oxygenase: CDH04_02165.
Hexadecanoic acid <=> Palmitoyl-CoA. ATP + Hexadecanoic acid + CoA <=> AMP + Palmitoyl-CoA + Diphosphate (R01280, EC 6.2.1.3). Catalysed by long-chain-fatty-acid---CoA ligase: CDH04_02640, CDH04_04750.
Ubiquinone + NADH + H+ => Ubiquinol + NAD+. Ubiquinone + NADH + H+ + 4 H+ <=> Ubiquinol + NAD+ + 4 H+ (R11945, EC 7.1.1.2). Catalysed by NADH-quinone oxidoreductase subunit E: CDH04_00395; NADH-quinone oxidoreductase subunit F: CDH04_00400; NADH-quinone oxidoreductase subunit G: CDH04_00405; NADH-quinone oxidoreductase subunit H: CDH04_00410; NADH-quinone oxidoreductase subunit I: CDH04_00415; NADH-quinone oxidoreductase subunit J: CDH04_00420; NADH-quinone oxidoreductase subunit K: CDH04_00425; NADH-quinone oxidoreductase subunit L: CDH04_00430; NADH-quinone oxidoreductase subunit M: CDH04_00435; NADH-quinone oxidoreductase subunit N: CDH04_00440.
D-Ribose 5-phosphate <=> 5-Phospho-alpha-D-ribose 1-diphosphate. ATP + D-Ribose 5-phosphate <=> AMP + 5-Phospho-alpha-D-ribose 1-diphosphate (R01049, EC 2.7.6.1). Catalysed by ribose-phosphate pyrophosphokinase: CDH04_06785.
D-Ribose 5-phosphate + D-Glyceraldehyde 3-phosphate + L-Glutamine <=> Pyridoxal phosphate. D-Ribose 5-phosphate + D-Glyceraldehyde 3-phosphate + L-Glutamine <=> Pyridoxal phosphate + L-Glutamate + 3 H2O + Orthophosphate (R10089, EC 4.3.3.6). Catalysed by pyridoxal 5'-phosphate synthase pdxS subunit: CDH04_09535; pyridoxal 5'-phosphate synthase pdxT subunit: CDH04_09530.
2-Oxoadipate <=> Glutaryl-CoA. 2-Oxoadipate + CoA + NAD+ <=> Glutaryl-CoA + CO2 + NADH + H+ (R01933, EC 1.2.1.-). Catalysed by dihydrolipoyl dehydrogenase: lpdA; 2-oxoglutarate dehydrogenase E2 component (dihydrolipoamide succinyltransferase): CDH04_08990.
Cadaverine <=> N-Hydroxycadaverine. Cadaverine + FADH2 + Oxygen <=> N-Hydroxycadaverine + FAD + H2O (R13598, EC 1.14.13.-). Catalysed by putrescine/cadaverine/1,3-diaminopropane N-hydroxylase: CDH04_04815.
Malonyl-[acyl-carrier protein] + Hexadecanoyl-[acp] <=> 3-Oxostearoyl-[acp]. Hexadecanoyl-[acp] + Malonyl-[acyl-carrier protein] <=> 3-Oxostearoyl-[acp] + Acyl-carrier protein + CO2 (R07762, EC 2.3.1.179). Catalysed by 3-oxoacyl-[acyl-carrier-protein] synthase II: fabF.
3-Oxostearoyl-[acp] <=> (3R)-3-Hydroxyoctadecanoyl-[acyl-carrier protein]. 3-Oxostearoyl-[acp] + NADPH + H+ <=> (3R)-3-Hydroxyoctadecanoyl-[acyl-carrier protein] + NADP+ (R07763, EC 1.1.1.100). Catalysed by 3-oxoacyl-[acyl-carrier protein] reductase: CDH04_05810, fabG.
(3R)-3-Hydroxyoctadecanoyl-[acyl-carrier protein] <=> (2E)-Octadecenoyl-[acp]. (3R)-3-Hydroxyoctadecanoyl-[acyl-carrier protein] <=> (2E)-Octadecenoyl-[acp] + H2O (R07764, EC 2.3.1.-, 4.2.1.-). Catalysed by 3-hydroxyacyl-[acyl-carrier-protein] dehydratase: fabZ.
(2E)-Octadecenoyl-[acp] <=> Octadecanoyl-[acyl-carrier protein]. (2E)-Octadecenoyl-[acp] + NADH + H+ <=> Octadecanoyl-[acyl-carrier protein] + NAD+ (R07765, EC 1.3.1.9). Catalysed by enoyl-[acyl-carrier protein] reductase I: CDH04_04330.
Octanoic acid <=> [Lipoyl-carrier protein E2]-N6-octanoyl-L-lysine. ATP + Octanoic acid + Lipoyl-carrier protein E2 <=> [Lipoyl-carrier protein E2]-N6-octanoyl-L-lysine + AMP + Diphosphate (R12429, EC 6.3.1.20). Catalysed by lipoate---protein ligase: CDH04_05195.
Retinol <=> Retinal. Retinol + NAD+ <=> Retinal + NADH + H+ (R02124, EC 1.1.1.1). Catalysed by S-(hydroxymethyl)glutathione dehydrogenase / alcohol dehydrogenase: CDH04_03565.
CoA <=> Acyl-carrier protein. CoA + Apo-[acyl-carrier protein] <=> Adenosine 3',5'-bisphosphate + Acyl-carrier protein (R01625, EC 2.7.8.-). Catalysed by 4'-phosphopantetheinyl transferase: CDH04_09050.
3-Oxopropanoate <=> beta-Alanine. beta-Alanine + 2-Oxoglutarate <=> 3-Oxopropanoate + L-Glutamate (R00908, EC 2.6.1.55). Catalysed by taurine---2-oxoglutarate transaminase: CDH04_00050.
Propanoyl-CoA <=> Propanoyl phosphate. Propanoyl-CoA + Orthophosphate <=> Propanoyl phosphate + CoA (R00921, EC 2.3.1.8). Catalysed by phosphate acetyltransferase: CDH04_09090.
